One subsystem of Gut microbiome atlas model msp_0030, a genome-scale metabolic model of Klebsiella pneumoniae (metagenomic species pangenome msp_0030): 7 reactions.
The model file names no subsystems; reactions are grouped by the subsystem or pathway that their identifiers have in BiGG, VMH, KEGG or MetaCyc, so a group may be only a fragment of its pathway.

1. ATP:D-glucose 6-phosphotransferase, EC 2.7.1.1, 2.7.1.2
   ATP + D-Glucose => ADP + D-glucose-6-phosphate  (cytosol)

2. myo-Inositol:NAD+ 2-oxidoreductase, EC 1.1.1.18
   NADH + H+ + 2-Inosose => NAD + L-Inositol  (cytosol)

3. 1D-myo-Inositol 3-phosphate phosphahydrolase, EC 3.1.3.25
   H2O + Inositol 3-phosphate => Phosphate + H+ + L-Inositol  (cytosol)

4. dTTP:alpha-D-glucose-1-phosphate thymidylyltransferase, EC 2.7.7.24, 2.7.7.33
   Glucose-1-phosphate + TTP <=> PPi + dTDPglucose  (cytosol)

5. dTDPglucose 4,6-hydro-lyase, EC 4.2.1.46
   dTDPglucose => H2O + dTDP-4-oxo-6-deoxy-D-glucose  (cytosol)

6. dTDP-4-dehydro-6-deoxy-D-glucose 3,5-epimerase, EC 5.1.3.13
   dTDP-4-oxo-6-deoxy-D-glucose <=> dTDP-4-oxo-L-rhamnose  (cytosol)

7. dTDP-6-deoxy-L-mannose:NADP+ 4-oxidoreductase, EC 1.1.1.133
   NADPH + H+ + dTDP-4-oxo-L-rhamnose => NADP + dTDP-rhamnose  (cytosol)

Subsystem: Streptomycin biosynthesis